Pathway: Sulfur cycle - Acinetobacter equi
KEGG pathway aei01320
Organism: Acinetobacter equi (Prokaryotes > Bacteria > other Gammaproteobacteria > Acinetobacter)
Genes are placed on KEGG's reference pathway by orthology. The organism may not use every step.
Only part of this genome's gene assignments is listed here.
Class: Pathway map

Sulfur is one of the six most common chemical elements CHNOPS that constitute living organisms. This map shows a biogeochemical cycle of sulfur compounds and how different microorganisms are responsible for chemical transformations under different environments including atmospheric, hydrospheric and lithospheric environments. Details of chemical reactions and responsible enzymes are shown in map00920 for Sulfur metabolism. Here chemical transformations are represented by KEGG modules, including sulfur reduction from elemental sulfur to hydrogen sulfide by sulfur-reducing bacteria and archaea, sulfide oxidation from hydrogen sulfide to elemental sulfur by sulfur-oxidizing phototrophs, sulfur oxidataion from thiosulfate to sulfate by sulfur-oxidizing chemotrophs, dissimilatory sulfate reduction by sulfate-reducing bacteria and archaea, and assimilatory sulfate reduction by both prokaryotes and eukaryotes excluding animals.

## Assimilatory sulfate reduction, sulfate => H2S (module M00176, partly present)
1) Sulfate => Adenylyl sulfate. ATP + Sulfate <=> Diphosphate + Adenylyl sulfate (R00529, EC 2.7.7.4). Catalysed by sulfate adenylyltransferase subunit 1: cysN (AOY20_08180); sulfate adenylyltransferase subunit 2: AOY20_08175.
2) Adenylyl sulfate => 3'-Phosphoadenylyl sulfate. Reaction R00509.
3) 3'-Phosphoadenylyl sulfate => Sulfite. Thioredoxin + 3'-Phosphoadenylyl sulfate <=> Thioredoxin disulfide + Sulfite + Adenosine 3',5'-bisphosphate (R02021, EC 1.8.4.8). Catalysed by phosphoadenosine phosphosulfate reductase: AOY20_00445.
4) Sulfite => Hydrogen sulfide. Hydrogen sulfide + 3 NADP+ + 3 H2O <=> Sulfite + 3 NADPH + 3 H+ (R00858, EC 1.8.1.2). Catalysed by sulfite reductase (NADPH) flavoprotein alpha-component: AOY20_07860; sulfite reductase (NADPH) hemoprotein beta-component: AOY20_07315.

## Further reactions
- Hydrogen sulfide => L-Cysteine. O-Acetyl-L-serine + Hydrogen sulfide <=> L-Cysteine + Acetate (R00897, EC 2.5.1.47). Catalysed by cysteine synthase: AOY20_10985.

## Modules complete in this genome
- Cysteine biosynthesis, serine => cysteine (M00021)
